minimal_trustworthy_baseline_v2_T0 (nk17111025-hub/ATCC23270-GEM): Anaplerotic Reactions
Organism: an organism or community that the file does not name
3 reactions.
The model file names no subsystems; reactions are grouped by the subsystem or pathway that their identifiers have in BiGG, VMH, KEGG or MetaCyc, so a group may be only a fragment of its pathway.

reaction | equation | compartment | EC | gene rule | PMID
malate synthase | H2O + Acetyl-CoA + Glyoxylate → H+ + CoA + L-Malate | cytoplasm | 2.3.3.9 | - | -
inorganic diphosphatase | H2O + Pyrophosphate → H+ + 2 Orthophosphate | cytoplasm | 3.6.1.1 | - | -
phosphoenolpyruvate carboxylase | H2O + CO2 + Phosphoenolpyruvate → H+ + Orthophosphate + Oxaloacetate | cytoplasm | 4.1.1.31 | - | -